One subsystem of Generated from BioCyc Pathway/Genome Database (SystemsBioinformatics/pub-data), a genome-scale metabolic model of Pseudomonas putida KT2440: 3 reactions and 3 genes.

- (R)-lactate [CCO-IN] + ubiquinone-8 [CCO-OUT-CCO-IN] -> pyruvate [CCO-IN] + ubiquinol-8 [CCO-OUT-CCO-IN]. DLACTDEHYDROGFAD-RXN-D-LACTATE/UBIQUINONE-8//PYRUVATE/CPD-9956.42. (EC 1.1.5.12), no gene assigned. BIOCYC: DLACTDEHYDROGFAD-RXN
- (R)-S-lactoylglutathione + H2O -> (R)-lactate + glutathione + H+ in the CCO-CYTOSOL. S-(2-Hydroxyacyl)glutathione hydrolase (EC 3.1.2.6), encoded by (PP_4144) or (PP_1617). BIOCYC: GLYOXII-RXN
- methylglyoxal + glutathione -> (R)-S-lactoylglutathione in the CCO-CYTOSOL. (R)-S-Lactoylglutathione methylglyoxal-lyase (isomerizing) (EC 4.4.1.5), encoded by PP_3766. BIOCYC: GLYOXI-RXN

Subsystem: methylglyoxal degradation I